One subsystem of Gut microbiome atlas model msp_1259c, a genome-scale metabolic model of Clostridiales bacterium S5-A14a (metagenomic species pangenome msp_1259c): 9 reactions.
The model file names no subsystems; reactions are grouped by the subsystem or pathway that their identifiers have in BiGG, VMH, KEGG or MetaCyc, so a group may be only a fragment of its pathway.

1. ATP:D-ribose 5-phosphotransferase, EC 2.7.1.15
   ATP + D-Ribose => ADP + ribose-5-phosphate  (cytosol)

2. ATP:D-ribose-5-phosphate pyrophosphotransferase, EC 2.7.6.1
   ATP + ribose-5-phosphate => AMP + PRPP  (cytosol)

3. D-Ribose-5-phosphate ketol-isomerase, EC 5.3.1.6
   ribose-5-phosphate <=> D-Ribulose5-phosphate  (cytosol)

4. D-Ribulose-5-phosphate 3-epimerase, EC 5.1.3.1
   D-Ribulose5-phosphate <=> D-Xylulose5-phosphate  (cytosol)

5. D-Ribose 1,5-phosphomutase, EC 5.4.2.2, 5.4.2.7
   Ribose 1-phosphate <=> ribose-5-phosphate  (cytosol)

6. 2-Deoxy-D-ribose 1-phosphate 1,5-phosphomutase, EC 5.4.2.7
   deoxyribose-1-phosphate <=> deoxyribose-5-phosphate  (cytosol)

7. 2-Deoxy-D-ribose-5-phosphate acetaldehyde-lyase, EC 4.1.2.4
   deoxyribose-5-phosphate <=> Acetaldehyde + Glyceraldehyde3-phosphate  (cytosol)

8. Sedoheptulose-7-phosphate:D-glyceraldehyde-3-phosphate, EC 2.2.1.1
   Glyceraldehyde3-phosphate + Sedoheptulose7-phosphate => ribose-5-phosphate + D-Xylulose5-phosphate  (cytosol)

9. Deoxyribokinase, EC 2.7.1.15
   ADP + deoxyribose-5-phosphate <=> ATP + Thyminose  (cytosol)

Subsystem: Pentose phosphate pathway